AGORA 1.03 Faecalibacterium prausnitzii SL3/3: Lipopolysaccharide biosynthesis
Organism: Faecalibacterium prausnitzii SL3/3
3 reactions and 4 genes.

1. D-glycero-D-manno-heptose 1,7-bisphosphate phosphatase
   D-Glycero-D-manno-heptose 1,7-bisphosphate + H2O → D-Glycero-D-manno-heptose 1-phosphate + phosphate  (cytosol)
   Genes: g.2830.peg.268

2. 3-deoxy-manno-octulosonate cytidylyltransferase, EC 2.7.7.38
   CTP + 3-Deoxy-D-manno-2-octulosonate → CMP-3-deoxy-D-manno-octulosonate + Diphosphate  (cytosol)
   Genes: g.2830.peg.1196

3. dTDP-4-dehydrorhamnose reductase, reversible
   dTDP-4-dehydro-6-deoxy-L-mannose(2-) + H+ + NADPH ⇌ dTDP-L-rhamnose + NADP+  (cytosol)
   Genes: (g.2830.peg.2836 or g.2830.peg.1187) or (g.2830.peg.1187 or g.2830.peg.2836)

Genes: g.2830.peg.268, g.2830.peg.1196, g.2830.peg.2836, g.2830.peg.1187